Glycine, serine and threonine metabolism in Neisseria meningitidis MC58
Subsystem of Neisseria meningitidis MC58 (ModelSEED/ProjectNotebooks), a genome-scale metabolic model of Neisseria meningitidis MC58. It holds 17 reactions and 18 genes.
The model file names no subsystems; reactions are grouped by the subsystem or pathway that their identifiers have in BiGG, VMH, KEGG or MetaCyc, so a group may be only a fragment of its pathway.

1. 3-Phosphoserine:2-oxoglutarate aminotransferase, EC 2.6.1.52
   phosphoserine + 2-Oxoglutarate ⇌ L-Glutamate + 3-Phosphonooxypyruvate  (cytosol)
   Genes: peg_1579

2. ATP:L-aspartate 4-phosphotransferase, EC 2.7.2.4
   ATP + L-Aspartate + H+ ⇌ ADP + 4-Phospho-L-aspartate  (cytosol)
   Genes: peg_1440

3. L-Aspartate-4-semialdehyde:NADP+ oxidoreductase (phosphorylating), EC 1.2.1.11
   NADPH + 4-Phospho-L-aspartate → L-Aspartate4-semialdehyde + NADP + Phosphate  (cytosol)
   Genes: peg_2002

4. L-Homoserine:NAD+ oxidoreductase, EC 1.1.1.3
   L-Homoserine + NAD ⇌ L-Aspartate4-semialdehyde + NADH + H+  (cytosol)
   Genes: peg_1186

5. L-Homoserine:NADP+ oxidoreductase, EC 1.1.1.3
   L-Homoserine + NADP ⇌ L-Aspartate4-semialdehyde + NADPH + H+  (cytosol)
   Genes: peg_1186

6. L-O-Phosphoserine phosphohydrolase, EC 3.1.3.3
   phosphoserine + H2O → L-Serine + Phosphate + H+  (cytosol)
   Genes: peg_952

7. L-serine ammonia-lyase, EC 4.2.1.13, 4.3.1.17, 4.3.1.19
   L-Serine → NH3 + Pyruvate  (cytosol)
   Genes: peg_202

8. 5,10-Methylenetetrahydrofolate:glycine hydroxymethyltransferase, EC 2.1.2.1
   H2O + 5-10-Methylenetetrahydrofolate + Glycine ⇌ L-Serine + Tetrahydrofolate  (cytosol)
   Genes: peg_1023

9. L-Serine hydro-lyase (adding indoleglycerol-phosphate), EC 4.2.1.20
   Indoleglycerol phosphate + L-Serine ⇌ H2O + Glyceraldehyde3-phosphate + L-Tryptophan  (cytosol)
   Genes: peg_675 and peg_654

10. S-aminomethyldihydrolipoylprotein:(6S)-tetrahydrofolate, EC 2.1.2.10
   S-Aminomethyldihydrolipoylprotein + Tetrahydrofolate → 5-10-Methylenetetrahydrofolate + Dihydrolipolprotein + NH3  (cytosol)
   Genes: peg_552 and peg_553

11. dihydrolipoylprotein:NAD+ oxidoreductase, EC 1.8.1.4
   Dihydrolipolprotein + NAD ⇌ Lipoylprotein + NADH + H+  (cytosol)
   Genes: peg_919 or peg_553 or peg_2211

12. glycine:lipoylprotein oxidoreductase (decarboxylating and, EC 1.4.4.2
   Lipoylprotein + Glycine + H+ → S-Aminomethyldihydrolipoylprotein + CO2  (cytosol)
   Genes: peg_2211

13. ATP:L-homoserine O-phosphotransferase, EC 2.7.1.39
   L-Homoserine + ATP ⇌ ADP + O-Phospho-L-homoserine  (cytosol)
   Genes: peg_1955

14. O-Phospho-L-homoserine phospho-lyase (adding water), EC 4.2.3.1, 4.2.99.2
   H2O + O-Phospho-L-homoserine → L-Threonine + Phosphate + H+  (cytosol)
   Genes: peg_1014

15. L-threonine ammonia-lyase, EC 4.3.1.19
   L-Threonine → 2-Oxobutyrate + NH3  (cytosol)
   Genes: peg_853

16. Aminoacetic acid:oxygen oxidoreductase (deaminating), EC 1.4.3.19, 1.4.3.2, 1.4.3.3
   O2 + H2O + Glycine → Glyoxalate + H2O2 + NH3  (cytosol)
   Genes: peg_1992

17. ATP:(R)-glycerate 3-phosphotransferase, EC 2.7.1.31
   ATP + Glycerate ⇌ ADP + 3-Phosphoglycerate  (cytosol)
   Genes: peg_1223